One subsystem of filtered-Reactions.tbl (DriesClose/Validation-PaRMMoSaHN), a genome-scale metabolic model of an organism or community that the file does not name: 43 reactions and 4 genes.

1. 2,5-dioxopentanoate:NADP+ 5-oxidoreductase, EC 1.2.1.3, 1.1.1.70
   H2O + NADP + 2,5-Dioxopentanoate ⇌ 2 H+ + 2-Oxoglutarate + NADPH  (cytosol)
   Genes: EGBHEG_12345

2. Acetaldehyde:NAD+ oxidoreductase, EC 1.2.1.3, 1.1.1.70
   H2O + NAD + Acetaldehyde → 2 H+ + NADH + Acetate  (cytosol)
   Genes: EGBHEG_12345

3. 3-aminopropanal:NAD+ oxidoreductase, EC 1.2.1.3, 1.1.1.70
   2 H+ + NADH + beta-Alanine ⇌ H2O + NAD + 3-Aminopropanal  (cytosol)
   Genes: EGBHEG_12345

4. D-Glyceraldehyde:NAD+ oxidoreductase, EC 1.2.1.3, 1.1.1.70
   H2O + NAD + D-Glyceraldehyde → 2 H+ + NADH + Glycerate  (cytosol)
   Genes: EGBHEG_12345

5. 4-Aminobutyraldehyde:NAD+ oxidoreductase, EC 1.2.1.3, 1.1.1.70
   H2O + NADP + 4-Aminobutanal → 2 H+ + NADPH + GABA  (cytosol)
   Genes: EGBHEG_12345

6. Tryptamine:oxygen oxidoreductase(deaminating)(flavin-containing), EC 1.4.3.4, 1.4.3.9
   H2O + O2 + Tryptamine → H2O2 + NH3 + Indoleacetaldehyde  (cytosol)
   Genes: EGBHEG_07350

7. Indole-3-acetaldehyde:NAD+ oxidoreductase, EC 1.2.1.3, 1.1.1.70
   H2O + NAD + Indoleacetaldehyde ⇌ 2 H+ + NADH + Indoleacetate  (cytosol)
   Genes: EGBHEG_12345

8. indole-3-ethanol:NADP+ oxidoreductase, EC 1.1.1.2
   NADP + Tryptophol ⇌ H+ + NADPH + Indoleacetaldehyde  (cytosol)
   Genes: EGBHEG_00935 or EGBHEG_03285

9. Tyramine:oxygen oxidoreductase(deaminating)(flavin-containing), EC 1.4.3.4, 1.4.3.9
   H2O + O2 + Tyramine → H2O2 + NH3 + 4-Hydroxyphenylacetaldehyde  (cytosol)
   Genes: EGBHEG_07350

10. Aminoacetone:oxygen oxidoreductase(deaminating)(flavin-containing), EC 1.4.3.4, 1.4.3.9
   H2O + O2 + Aminoacetone → H2O2 + NH3 + 2-Oxopropanal  (cytosol)
   Genes: EGBHEG_07350

11. ALDEHYDE DEHYDROGENASE, EC 1.2.1.3, 1.1.1.70
   H2O + NAD + 2-Oxopropanal → 2 H+ + Pyruvate + NADH  (cytosol)
   Genes: EGBHEG_12345

12. 4-[(1R)-2-Amino-1-hydroxyethyl]-1,2-benzenediol:oxygen oxidoreductase(deaminating)(flavin-containing), EC 1.4.3.4, 1.4.3.9
   H2O + O2 + Arterenol → H2O2 + NH3 + 3,4-Dihydroxymandelaldehyde  (cytosol)
   Genes: EGBHEG_07350

13. 3,4-Dihydroxymandelaldehyde:NAD+ oxidoreductase, EC 1.2.1.3, 1.1.1.70
   H2O + NAD + 3,4-Dihydroxymandelaldehyde ⇌ 2 H+ + NADH + Dihydroxymandelic acid  (cytosol)
   Genes: EGBHEG_12345

14. 4-aminobutanal:NAD+ 1-oxidoreductase, EC 1.2.1.3, 1.1.1.70
   H2O + NAD + 4-Aminobutanal → 2 H+ + NADH + GABA  (cytosol)
   Genes: EGBHEG_12345

15. Phenethylamine:oxygen oxidoreductase (deaminating), EC 1.4.3.4, 1.4.3.9
   H2O + O2 + Phenethylamine → H2O2 + NH3 + alpha-Tolualdehyde  (cytosol)
   Genes: EGBHEG_07350

16. 5-Hydroxytryptamine:oxygen oxidoreductase(deaminating)(flavin-containing), EC 1.4.3.4, 1.4.3.9
   H2O + O2 + Serotonin → H2O2 + NH3 + 5-Hydroxyindoleacetaldehyde  (cytosol)
   Genes: EGBHEG_07350

17. 5-Hydroxyindoleacetaldehyde:NAD+ oxidoreductase, EC 1.2.1.3, 1.1.1.70
   H2O + NAD + 5-Hydroxyindoleacetaldehyde ⇌ 2 H+ + NADH + 5-Hydroxyindoleacetate  (cytosol)
   Genes: EGBHEG_12345

18. 4-[(1R)-1-Hydroxy-2-(methylamino)ethyl]-1,2-benzenediol:oxygen oxidoreductase(deaminating)(flavin-containing), EC 1.4.3.4, 1.4.3.9
   H2O + O2 + L-Adrenaline → H2O2 + 3,4-Dihydroxymandelaldehyde + Methanamine  (cytosol)
   Genes: EGBHEG_07350

19. 2-Propyn-1-al:NAD+ oxidoreductase, EC 1.2.1.3, 1.1.1.70
   H2O + NAD + 2-Propyn-1-al ⇌ 2 H+ + NADH + Propynoate  (cytosol)
   Genes: EGBHEG_12345

20. D-Glucuronolactone:NAD+ oxidoreductase, EC 1.2.1.3, 1.1.1.70
   2 H2O + NAD + Glucurone → 3 H+ + NADH + D-Glucarate  (cytosol)
   Genes: EGBHEG_12345

21. 4-Trimethylammoniobutanal:NAD+ 1-oxidoreductase, EC 1.2.1.3, 1.1.1.70
   H2O + NAD + 4-Trimethylammoniobutanal ⇌ 2 H+ + NADH + gamma-butyrobetaine  (cytosol)
   Genes: EGBHEG_12345

22. (S)-Methylmalonate semialdehyde:NAD+ oxidoreductase, EC 1.2.1.3, 1.1.1.70
   H2O + NAD + 3-Oxo-2-methylpropanoate ⇌ 2 H+ + NADH + Methylmalonate  (cytosol)
   Genes: EGBHEG_12345

23. N-Acetylputrescine:oxygen oxidoreductase(deaminating)(flavin-containing), EC 1.4.3.4, 1.4.3.9
   H2O + O2 + N-Acetylputrescine → H2O2 + NH3 + N4-Acetylaminobutanal  (cytosol)
   Genes: EGBHEG_07350

24. N4-Acetylaminobutanal:NAD+ oxidoreductase, EC 1.2.1.3, 1.1.1.70
   H2O + NAD + N4-Acetylaminobutanal ⇌ 2 H+ + NADH + 4-Acetamidobutanoate  (cytosol)
   Genes: EGBHEG_12345

25. Imidazole acetaldehyde:NAD+ oxidoreductase, EC 1.2.1.3, 1.1.1.70
   H2O + NAD + Imidazole acetaldehyde ⇌ 2 H+ + NADH + 4-Imidazoleacetate  (cytosol)
   Genes: EGBHEG_12345

26. 4-(2-Aminoethyl)-1,2-benzenediol:oxygen oxidoreductase(deaminating)(flavin-containing), EC 1.4.3.4, 1.4.3.9
   H2O + O2 + Dopamine → H2O2 + NH3 + Protocatechuatealdehyde  (cytosol)
   Genes: EGBHEG_07350

27. 3,4-Dihydroxyphenylacetaldehyde:NAD+ oxidoreductase, EC 1.2.1.3, 1.1.1.70
   H2O + NAD + Protocatechuatealdehyde ⇌ 2 H+ + NADH + Homoprotocatechuate  (cytosol)
   Genes: EGBHEG_12345

28. 3alpha,7alpha-Dihydroxy-5beta-cholestan-26-al:NAD+ oxidoreductase, EC 1.2.1.3, 1.1.1.70
   H2O + NAD + 3alpha,7alpha-Dihydroxy-5beta-cholestan-26-al ⇌ 2 H+ + NADH + 3alpha,7alpha-Dihydroxy-5beta-cholestanate  (cytosol)
   Genes: EGBHEG_12345

29. N-Methylhistamine:oxygen oxidoreductase (deaminating) (copper-containing), EC 1.4.3.4, 1.4.3.9
   H2O + O2 + 3-Methylhistamine → H2O2 + NH3 + Methylimidazoleacetaldehyde  (cytosol)
   Genes: EGBHEG_07350

30. 3-Methoxytyramine:oxygen oxidoreductase (deaminating) (copper-containing), EC 1.4.3.4, 1.4.3.9
   H2O + O2 + 3-Methoxytyramine → H2O2 + NH3 + 3-Methoxy-4-hydroxyphenylacetaldehyde  (cytosol)
   Genes: EGBHEG_07350

31. L-Normetanephrine:oxygen oxidoreductase (deaminating) (copper-containing), EC 1.4.3.4, 1.4.3.9
   H2O + O2 + L-Normetanephrine → H2O2 + NH3 + 3-Methoxy-4-hydroxyphenylglycolaldehyde  (cytosol)
   Genes: EGBHEG_07350

32. 3-Methoxy-4-hydroxyphenylglycolaldehyde:NAD+ oxidoreductase, EC 1.2.1.3, 1.1.1.70
   H2O + NAD + 3-Methoxy-4-hydroxyphenylglycolaldehyde ⇌ 2 H+ + NADH + Vanillylmandelic acid  (cytosol)
   Genes: EGBHEG_12345

33. L-Metanephrine:oxygen oxidoreductase (deaminating) (flavin-containing), EC 1.4.3.4, 1.4.3.9
   H2O + O2 + L-Metanephrine → H2O2 + Methanamine + 3-Methoxy-4-hydroxyphenylglycolaldehyde  (cytosol)
   Genes: EGBHEG_07350

34. 3-Hydroxykynurenamine:oxygen oxidoreductase(deaminating)(flavin-containing), EC 1.4.3.4, 1.4.3.9
   O2 + 3-Hydroxykynurenamine → H2O2 + NH3 + Quinoline-4,8-diol  (cytosol)
   Genes: EGBHEG_07350

35. 5-Hydroxykynurenamine:oxygen oxidoreductase(deaminating)(flavin-containing), EC 1.4.3.4, 1.4.3.9
   O2 + 5-Hydroxykynurenamine → H2O2 + NH3 + Quinoline-4,6-diol  (cytosol)
   Genes: EGBHEG_07350

36. Chloroacetaldehyde:NAD+ oxidoreductase, EC 1.2.1.3, 1.1.1.70
   H2O + NAD + 2-Chloroethanal ⇌ 2 H+ + NADH + Chloroacetic acid  (cytosol)
   Genes: EGBHEG_12345

37. Aldehyde:NAD+ oxidoreductase, EC 1.2.1.3, 1.1.1.70
   H2O + NAD + Perillaldehyde ⇌ 2 H+ + NADH + Perillic acid  (cytosol)
   Genes: EGBHEG_12345

38. 1-octanal dehydrogenase (NAD+), EC 1.2.1.3, 1.1.1.70
   H2O + NAD + octanal ⇌ 2 H+ + NADH + octanoate  (cytosol)
   Genes: EGBHEG_12345

39. didemethylcitalopram:oxygen oxidoreductase(deaminating)(flavin-containing), EC 1.4.3.4, 1.4.3.9
   H2O + O2 + Didemethylcitalopram → H2O2 + NH3 + Citalopram aldehyde  (cytosol)
   Genes: EGBHEG_07350

40. Citalopram:oxygen oxidoreductase(deaminating)(flavin-containing), EC 1.4.3.4, 1.4.3.9
   H2O + O2 + Citalopram → H2O2 + Citalopram aldehyde + (CH3)2NH  (cytosol)
   Genes: EGBHEG_07350

41. Demethylcitalopram:oxygen oxidoreductase(deaminating)(flavin-containing), EC 1.4.3.4, 1.4.3.9
   H2O + O2 + Demethylcitalopram → H2O2 + Methanamine + Citalopram aldehyde  (cytosol)
   Genes: EGBHEG_07350

42. aldehyde dehydrogenase, putative / antiquitin, putative, EC 1.2.1.3, 1.1.1.70
   H2O + NADP + Acetaldehyde → 2 H+ + NADPH + Acetate  (cytosol)
   Genes: EGBHEG_12345

43. 3-Butyn-1-al:NAD+ oxidoreductase, EC 1.2.1.3, 1.1.1.70
   H2O + NAD + 3-Butyn-1-al ⇌ 2 H+ + NADH + 3-Butynoate  (cytosol)
   Genes: EGBHEG_12345

Genes: EGBHEG_12345, EGBHEG_07350, EGBHEG_00935, EGBHEG_03285

Subsystem: L-tryptophan degradation X (mammalian, via tryptamine)